# Cardiolipin Biosynthesis CL(20:4(5Z,8Z,11Z,14Z)/22:5(4Z,7Z,10Z,13Z,16Z)/18:1(9Z)/16:1(9Z)) (SMP0253960)

Organism: Homo sapiens
Category: Metabolite Pathway / Metabolic

## Description
Cardiolipin (CL) is an important component of the inner mitochondrial membrane where it constitutes about 20% of the total lipid composition. It is essential for the optimal function of numerous enzymes that are involved in mitochondrial energy metabolism (Wikipedia). Cardiolipin biosynthesis occurs mainly in the mitochondria, but there also exists an alternative synthesis route for CDP-diacylglycerol that takes place in the endoplasmic reticulum. This second route may supplement this pathway. All membrane-localized enzymes are coloured dark green in the image. First, dihydroxyacetone phosphate (or glycerone phosphate) from glycolysis is used by the cytosolic enzyme glycerol-3-phosphate dehydrogenase [NAD(+)] to synthesize sn-glycerol 3-phosphate. Second, the mitochondrial outer membrane enzyme glycerol-3-phosphate acyltransferase esterifies an acyl-group to the sn-1 position of sn-glycerol 3-phosphate to form 1-acyl-sn-glycerol 3-phosphate (lysophosphatidic acid or LPA). Third, the enzyme 1-acyl-sn-glycerol-3-phosphate acyltransferase converts LPA into phosphatidic acid (PA or 1,2-diacyl-sn-glycerol 3-phosphate) by esterifying an acyl-group to the sn-2 position of the glycerol backbone. PA is then transferred to the inner mitochondrial membrane to continue cardiolipin synthesis. Fourth, magnesium-dependent phosphatidate cytidylyltransferase catalyzes the conversion of PA into CDP-diacylglycerol. Fifth, CDP-diacylglycerol--glycerol-3-phosphate 3-phosphatidyltransferase synthesizes phosphatidylglycerophosphate (PGP). Sixth, phosphatidylglycerophosphatase and protein-tyrosine phosphatase dephosphorylates PGP to form phosphatidylglycerol (PG). Last, cardiolipin synthase catalyzes the synthesis of cardiolipin by transferring a phosphatidyl group from a second CDP-diacylglycerol to PG. It requires a divalent metal cation cofactor.

## Proteins
Glycerol-3-phosphate dehydrogenase [NAD(+)], cytoplasmic (GPD1, P21695); 1-Acyl-sn-glycerol-3-phosphate acyltransferase epsilon (AGPAT5, Q9NUQ2); Phosphatidate cytidylyltransferase 2 (CDS2, O95674); CDP-diacylglycerol--glycerol-3-phosphate 3-phosphatidyltransferase, mitochondrial (PGS1, Q32NB8); Phosphatidylglycerophosphatase and protein-tyrosine phosphatase 1 (PTPMT1, Q8WUK0); Cardiolipin synthase (CRLS1, Q9UJA2); Glycerol-3-phosphate acyltransferase

## Genes in the diagram
GPAM

## Metabolites
Arachidonyl-CoA; CDP-DG(18:1(9Z)/16:1(9Z)); CDP-DG(20:4(5Z,8Z,11Z,14Z)/22:5(4Z,7Z,10Z,13Z,16Z)); Coenzyme A; Cytidine monophosphate; Cytidine triphosphate; Dihydroxyacetone phosphate; Glycerol 3-phosphate; Hydrogen Ion; LysoPA(20:4(5Z,8Z,11Z,14Z)/0:0); NAD; NADH; Osbondoyl-CoA; PA(20:4(5Z,8Z,11Z,14Z)/22:5(4Z,7Z,10Z,13Z,16Z)); PG(16:0/16:0); PGP(20:4(5Z,8Z,11Z,14Z)/22:5(4Z,7Z,10Z,13Z,16Z)); Phosphate; Pyrophosphate; Water

## Reactions among these elements
1. Dihydroxyacetone phosphate + NADH => Glycerol 3-phosphate + NAD; enzyme: Glycerol-3-phosphate dehydrogenase [NAD(+)], cytoplasmic (GPD1)
2. Arachidonyl-CoA + Glycerol 3-phosphate => Coenzyme A + LysoPA(20:4(5Z,8Z,11Z,14Z)/0:0); enzyme: Glycerol-3-phosphate acyltransferase (GPAM)
3. LysoPA(20:4(5Z,8Z,11Z,14Z)/0:0) + Osbondoyl-CoA => PA(20:4(5Z,8Z,11Z,14Z)/22:5(4Z,7Z,10Z,13Z,16Z)) + Coenzyme A; enzyme: 1-Acyl-sn-glycerol-3-phosphate acyltransferase epsilon (AGPAT5)
4. Cytidine triphosphate + PA(20:4(5Z,8Z,11Z,14Z)/22:5(4Z,7Z,10Z,13Z,16Z)) => Pyrophosphate + CDP-DG(20:4(5Z,8Z,11Z,14Z)/22:5(4Z,7Z,10Z,13Z,16Z)); enzyme: Phosphatidate cytidylyltransferase 2 (CDS2)
5. CDP-DG(20:4(5Z,8Z,11Z,14Z)/22:5(4Z,7Z,10Z,13Z,16Z)) + Glycerol 3-phosphate => PGP(20:4(5Z,8Z,11Z,14Z)/22:5(4Z,7Z,10Z,13Z,16Z)) + Cytidine monophosphate; enzyme: CDP-diacylglycerol--glycerol-3-phosphate 3-phosphatidyltransferase, mitochondrial (PGS1)

## References
PMID 16678169, PMID 21173190, PMID 22409430, PMID 16460752, PMID 24549054, PMID 7772607, PMID 14702039, PMID 17974005